Tryptophan metabolism - Bartonella sp. JB15
KEGG pathway bart00380
Organism: Bartonella sp. JB15 (Prokaryotes > Bacteria > Alphaproteobacteria > Bartonella)
Genes are placed on KEGG's reference pathway by orthology. The organism may not use every step.
Class: Metabolism > Amino acid metabolism

## Reactions
  Indole-3-acetaldehyde => Indole-3-acetate. Indole-3-acetaldehyde + NAD+ + H2O <=> Indole-3-acetate + NADH + H+ (R02678, EC 1.2.1.3). Catalysed by aldehyde dehydrogenase (NAD+): BJB15x_001000.
  2-Oxoadipate => Glutaryl-CoA. 2-Oxoadipate + CoA + NAD+ <=> Glutaryl-CoA + CO2 + NADH + H+ (R01933, EC 1.2.1.-). Catalysed by dihydrolipoyl dehydrogenase: BJB15x_004390, BJB15x_012070; 2-oxoglutarate dehydrogenase E2 component (dihydrolipoamide succinyltransferase): BJB15x_012080.
  5-Hydroxyindoleacetaldehyde => 5-Hydroxyindoleacetate. 5-Hydroxyindoleacetaldehyde + NAD+ + H2O <=> 5-Hydroxyindoleacetate + H+ + NADH (R04903, EC 1.2.1.3). Catalysed by aldehyde dehydrogenase (NAD+): BJB15x_001000.
